Burkholderia_SEED_model (YongNie-PKU/GSMM-models): Biotin metabolism
Organism: an organism or community that the file does not name
4 reactions and 3 genes.
The model file names no subsystems; reactions are grouped by the subsystem or pathway that their identifiers have in BiGG, VMH, KEGG or MetaCyc, so a group may be only a fragment of its pathway.

1. Biotinyl-5'-AMP:apo-[carboxylase] ligase (AMP-forming), EC 6.3.4.10, 6.3.4.11, 6.3.4.15
   Biotinyl-5-AMP + Apo-[carboxylase] ⇌ AMP + H+ + Holo-[carboxylase]  (cytosol_0)
   Genes: ABE36241.1

2. Biotin:CoA ligase (AMP-forming), EC 6.2.1.11, 6.3.4.10, 6.3.4.11
   PPi + Biotinyl-5-AMP → ATP + BIOT  (cytosol_0)
   Genes: ABE36241.1

3. 6 Carboxyhexanoyl CoA L alanine C carboxyhexanoyltransferase decarboxylating, EC 2.3.1.47
   L-Alanine + H+ + Pimeloyl-CoA → CoA + CO2 + 8-Amino-7-oxononanoate  (cytosol_0)
   Genes: ABE28736.1

4. S-Adenosyl-L-methionine:8-amino-7-oxononanoate aminotransferase, EC 2.6.1.62
   S-Adenosyl-L-methionine + 8-Amino-7-oxononanoate ⇌ 7-8-Diaminononanoate + S-Adenosyl-4-methylthio-2-oxobutanoate  (cytosol_0)
   Genes: ABE28737.1

Genes: ABE36241.1, ABE28737.1, ABE28736.1